One subsystem of reduced_model_WT_P2_Bio143 (LewisLabUCSD/iCHO3K), a genome-scale metabolic model of an organism or community that the file does not name: 15 reactions and 15 genes.

reaction | equation | compartment | EC | gene rule | PMID
5-Aminolevulinate mitochondrial transport | 5-amino-4-oxopentanoate [cytosol] ⇌ 5-amino-4-oxopentanoate [mitochondrion] | several | - | Slc25a38 | -
Fe(III) reduction (ascorbate) | l-ascorbate + 2 iron (fe3+) → 2 H+ + dehydroascorbate + 2 iron (fe2+) | extracellular space | - | LOC100767807 | -
Heme oxygenase 1 | 5 H+ + 3 o2 + 3 NADPH + protoheme c34h30fen4o4 → 3 h2o + 3 NADP+ + carbon monoxide + biliverdin cytosol + iron (fe2+) | cytosol | 1.14.99.3 | Hmox1 or Hmox2 | -
Nad(p)h biliverdin reductase | H+ + NADPH + biliverdin cytosol → NADP+ + bilirubin cytosol | cytosol | 1.3.1.24 | Blvrb or Blvra | -
Nadh biliverdin reductase | H+ + NADH + biliverdin cytosol → NAD+ + bilirubin cytosol | cytosol | 1.3.1.24 | Blvrb or Blvra | -
porphobilinogen synthase | 2 5-amino-4-oxopentanoate → H+ + 2 h2o + porphobilinogen | cytosol | 4.2.1.24 | Alad | -
hydroxymethylbilane synthase | h2o + 4 porphobilinogen → 4 ammonium + hydroxymethylbilane | cytosol | 2.5.1.61, 4.3.1.8 | Hmbs | -
uroporphyrinogen-III synthase | hydroxymethylbilane → h2o + uroporphyrinogen iii | cytosol | 4.2.1.75 | Uros | -
uroporphyrinogen decarboxylase (uroporphyrinogen III) | 4 H+ + uroporphyrinogen iii → 4 co2 + coproporphyrinogen iii | cytosol | 4.1.1.37 | Urod | -
coproporphyrinogen oxidase (O2 required) | 2 H+ + o2 + coproporphyrinogen iii → 2 h2o + 2 co2 + protoporphyrinogen ix | cytosol | 1.3.3.3 | Cpox | -
GAUGE-R03222 | 3 o2 + protoporphyrinogen ix ⇌ 3 hydrogen peroxide + protoporphyrin | cytosol | - | Ppox | -
protoporphyrinogen IX mitochondrial transport | protoporphyrinogen ix [cytosol] ⇌ protoporphyrinogen ix [mitochondrion] | several | - | Tmem14c | -
protoporphyrinogen oxidase, mitochondrial | 3 o2 + 2 protoporphyrinogen ix → 6 h2o + 2 protoporphyrin | mitochondrion | 1.3.3.4 | Ppox | -
Ferrochelatase, mitochondrial | iron (fe2+) + protoporphyrin → 2 H+ + protoheme c34h30fen4o4 | mitochondrion | 4.99.1.1 | Fech | -
NADH:cob(III)alamine oxidoreductase | H+ + NADH + 2 aquacob(iii)alamin → 2 h2o + NAD+ + 2 cob ii alamin c62h88con13o14p | cytosol | 1.16.1.3 | Mtrr | -

Genes: Slc25a38, Blvrb, Blvra, Cpox, Fech, LOC100767807, Hmbs, Ppox, Hmox1, Hmox2, Alad, Tmem14c, Uros, Urod, Mtrr

Subsystem: PORPHYRIN METABOLISM